Butanoate metabolism in an organism or community that the file does not name
Subsystem of bin5.mdl (vicru93/Community-scale-metabolic-modelling-in-AD), a genome-scale metabolic model of an organism or community that the file does not name. It holds 3 reactions and 12 genes.
The model file names no subsystems; reactions are grouped by the subsystem or pathway that their identifiers have in BiGG, VMH, KEGG or MetaCyc, so a group may be only a fragment of its pathway.

reaction | equation | compartment | EC | gene rule | PMID
Butanoyl-CoA:acetate CoA-transferase | Acetate + Butyryl-CoA => Acetyl-CoA + Butyrate | cytosol | 2.8.3.8 | f_Oscillospiraceae_g_s_.CDS.1091_mRNA and f_Oscillospiraceae_g_s_.CDS.1091 | -
Acetoacetate:CoA ligase (AMP-forming) | ATP + CoA + Acetoacetate => PPi + AMP + H+ + Acetoacetyl-CoA | cytosol | 6.2.1.16 | f_Oscillospiraceae_g_s_.CDS.426_mRNA and f_Oscillospiraceae_g_s_.CDS.1869 and f_Oscillospiraceae_g_s_.CDS.1186 and f_Oscillospiraceae_g_s_.CDS.1186_mRNA and f_Oscillospiraceae_g_s_.CDS.1886_mRNA and f_Oscillospiraceae_g_s_.CDS.1869_mRNA and f_Oscillospiraceae_g_s_.CDS.1886 and f_Oscillospiraceae_g_s_.CDS.426 | -
(R,R)-Butane-2,3-diol:NAD+ oxidoreductase | NAD + BDOH <=> NADH + H+ + (-)-acetoin | cytosol | 1.1.1.4 | f_Oscillospiraceae_g_s_.CDS.66 and f_Oscillospiraceae_g_s_.CDS.66_mRNA | -

Genes: f_Oscillospiraceae_g_s_.CDS.1091_mRNA, f_Oscillospiraceae_g_s_.CDS.1091, f_Oscillospiraceae_g_s_.CDS.426_mRNA, f_Oscillospiraceae_g_s_.CDS.1869, f_Oscillospiraceae_g_s_.CDS.1186, f_Oscillospiraceae_g_s_.CDS.1186_mRNA, f_Oscillospiraceae_g_s_.CDS.1886_mRNA, f_Oscillospiraceae_g_s_.CDS.1869_mRNA, f_Oscillospiraceae_g_s_.CDS.1886, f_Oscillospiraceae_g_s_.CDS.426, f_Oscillospiraceae_g_s_.CDS.66, f_Oscillospiraceae_g_s_.CDS.66_mRNA